Pathway: Butanoate metabolism - Acetobacter pasteurianus IFO 3283-12
KEGG pathway apg00650
Organism: Acetobacter pasteurianus IFO 3283-12 (Prokaryotes > Bacteria > Alphaproteobacteria > Acetobacter)
Genes are placed on KEGG's reference pathway by orthology. The organism may not use every step.
Only part of this genome's gene assignments is listed here.
Class: Metabolism > Carbohydrate metabolism

GABA (gamma-Aminobutyrate) shunt (module M00027, partly present):
1) L-Glutamate => 4-Aminobutanoate. Reaction R00261.
2) 4-Aminobutanoate <=> Succinate semialdehyde. 4-Aminobutanoate + 2-Oxoglutarate <=> Succinate semialdehyde + L-Glutamate (R01648, EC 2.6.1.19). Catalysed by 4-aminobutyrate aminotransferase / (S)-3-amino-2-methylpropionate transaminase / 5-aminovalerate transaminase: APA12_25330.
3) Succinate semialdehyde => Succinate. Succinate semialdehyde + NAD+ + H2O <=> Succinate + NADH + H+ (R00713, EC 1.2.1.16). Catalysed by succinate-semialdehyde dehydrogenase / glutarate-semialdehyde dehydrogenase: APA12_00240, APA12_13150, APA12_20540, APA12_22400, APA12_40440. Alternatively: Succinate semialdehyde + NADP+ + H2O <=> Succinate + NADPH + H+ (R00714, EC 1.2.1.16, 1.2.1.79). Catalysed by succinate-semialdehyde dehydrogenase / glutarate-semialdehyde dehydrogenase: APA12_00240, APA12_13150, APA12_20540, APA12_22400, APA12_40440.

Further reactions:
- Acetoacetyl-CoA <=> Acetoacetate. Acetoacetyl-CoA + Acetate <=> Acetoacetate + Acetyl-CoA (R01359, EC 2.8.3.8). Catalysed by acetate CoA/acetoacetate CoA-transferase beta subunit: APA12_05690.
- Succinate <=> Fumarate. Quinone + Succinate <=> Hydroquinone + Fumarate (R02164, EC 1.3.5.1). Catalysed by succinate dehydrogenase flavoprotein subunit: APA12_00330; succinate dehydrogenase iron-sulfur subunit: APA12_00340; succinate dehydrogenase cytochrome b subunit: APA12_00310.
- Pyruvate => (S)-2-Acetolactate. (S)-2-Acetolactate + CO2 <=> 2 Pyruvate (R00226, EC 2.2.1.6). Catalysed by acetolactate synthase I/II/III large subunit: APA12_03810, APA12_19270; acetolactate synthase I/III small subunit: APA12_19260.
- (S)-2-Acetolactate => (R)-Acetoin. (S)-2-Acetolactate <=> (R)-Acetoin + CO2 (R02948, EC 4.1.1.5). Catalysed by acetolactate decarboxylase: aldC (APA12_03800).
- Pyruvate => Acetyl-CoA. 2 Reduced ferredoxin + Acetyl-CoA + CO2 + 2 H+ <=> 2 Oxidized ferredoxin + Pyruvate + CoA (R01196, EC 1.2.7.1). Catalysed by pyruvate-ferredoxin/flavodoxin oxidoreductase: APA12_14730.
- Butanoyl-CoA <=> Butanoic acid. Butanoyl-CoA + Acetate <=> Butanoic acid + Acetyl-CoA (R01179, EC 2.8.3.8). Catalysed by acetate CoA/acetoacetate CoA-transferase beta subunit: APA12_05690.
- Maleic acid <=> Fumarate (R01087, EC 5.2.1.1). Catalysed by maleate isomerase: APA12_23730.
- Succinyl-CoA <=> Succinate. Succinyl-CoA + Acetate <=> Acetyl-CoA + Succinate (R10343, EC 2.8.3.18). Catalysed by succinyl-CoA:acetate CoA-transferase: APA12_10710.
